One subsystem of AGORA2 Pseudomonas aeruginosa 9BR, a genome-scale metabolic model of Pseudomonas aeruginosa 9BR, version 2.01: 138 reactions and 63 genes (part 1 of 2).
Reactions are grouped by the subsystem they have in other AGORA2 strains.

1. 2-methylpropionyl-ACPmalonyl-[acyl-carrier-protein] C-acyltransferase (decarboxylating), EC 2.3.1.41
   2-methylpropionyl-ACP,isobutyryl-ACP + H+ + Malonyl-[acyl-carrier protein] → 4-methyl-3-oxo-pentanoyl-ACP + acyl carrier protein + CO2  (cytoplasm)
   Genes: (GW5_RS0129985 or GW5_RS0117465) and (GW5_RS0119395 or GW5_RS0119145)

2. 4-methyl-3-oxo-pentanoyl-ACPNADP+ oxidoreductase, EC 1.1.1.100
   4-methyl-3-oxo-pentanoyl-ACP + H+ + NADPH ⇌ 4-methyl-3-hydroxy-pentanoyl-ACP + NADP+  (cytoplasm)
   Genes: GW5_RS0127935 or GW5_RS0117475 or GW5_RS0126360

3. 3-methylbutanoyl-ACPmalonyl-[acyl-carrier-protein] C-acyltransferase (decarboxylating), EC 2.3.1.41
   3-methylbutanoyl-ACP,isovaleryl-ACP + H+ + Malonyl-[acyl-carrier protein] → 5-methyl-3-oxo-hexanoyl-ACP + acyl carrier protein + CO2  (cytoplasm)
   Genes: (GW5_RS0129985 or GW5_RS0117465) and (GW5_RS0119395 or GW5_RS0119145)

4. 5-methyl-3-oxo-hexanoyl-ACPNADP+ oxidoreductase, EC 1.1.1.100
   5-methyl-3-oxo-hexanoyl-ACP + H+ + NADPH ⇌ 5-methyl-3-hydroxy-hexanoyl-ACP + NADP+  (cytoplasm)
   Genes: GW5_RS0127935 or GW5_RS0117475 or GW5_RS0126360

5. 5-methyl-3-hydroxy-hexanoyl-ACP hydro-lyase, EC 4.2.1.59
   5-methyl-3-hydroxy-hexanoyl-ACP → 5-methyl-trans-hex-2-enoyl-ACP + H2O  (cytoplasm)

6. 5-methyl-trans-hex-2-enoyl-ACPNAD+ oxidoreductase (A-specific), EC 1.3.1.9
   5-methyl-trans-hex-2-enoyl-ACP + H+ + NADH → 5-methyl-hexanoyl-ACP + NAD+  (cytoplasm)
   Genes: GW5_RS0109925

7. 5-methyl-hexanoyl-ACPmalonyl-[acyl-carrier-protein] C-acyltransferase (decarboxylating), EC 2.3.1.41
   5-methyl-hexanoyl-ACP + H+ + Malonyl-[acyl-carrier protein] → 7-methyl-3-oxo-octanoyl-ACP + acyl carrier protein + CO2  (cytoplasm)
   Genes: (GW5_RS0119145 or GW5_RS0119395) and (GW5_RS0117465 or GW5_RS0129985)

8. 7-methyl-3-oxo-octanoyl-ACPNADP+ oxidoreductase, EC 1.1.1.100
   7-methyl-3-oxo-octanoyl-ACP + H+ + NADPH ⇌ 7-methyl-3-hydroxy-octanoyl-ACP + NADP+  (cytoplasm)
   Genes: GW5_RS0127935 or GW5_RS0117475 or GW5_RS0126360

9. 7-methyl-3-hydroxy-octanoyl-ACP hydro-lyase, EC 4.2.1.59
   7-methyl-3-hydroxy-octanoyl-ACP → 7-methyl-trans-oct-2-enoyl-ACP + H2O  (cytoplasm)

10. 7-methyl-trans-oct-2-enoyl-ACPNAD+ oxidoreductase (A-specific), EC 1.3.1.9
   7-methyl-trans-oct-2-enoyl-ACP + H+ + NADH → 7-methyl-octanoyl-ACP + NAD+  (cytoplasm)
   Genes: GW5_RS0109925

11. 7-methyl-octanoyl-ACPmalonyl-[acyl-carrier-protein] C-acyltransferase (decarboxylating), EC 2.3.1.41
   7-methyl-octanoyl-ACP + H+ + Malonyl-[acyl-carrier protein] → 9-methyl-3-oxo-decanoyl-ACP + acyl carrier protein + CO2  (cytoplasm)
   Genes: (GW5_RS0119395 or GW5_RS0119145) and (GW5_RS0117465 or GW5_RS0129985)

12. 9-methyl-3-oxo-decanoyl-ACPNADP+ oxidoreductase, EC 1.1.1.100
   9-methyl-3-oxo-decanoyl-ACP + H+ + NADPH ⇌ 9-methyl-3-hydroxy-decanoyl-ACP + NADP+  (cytoplasm)
   Genes: GW5_RS0126360 or GW5_RS0127935 or GW5_RS0117475

13. 9-methyl-3-hydroxy-decanoyl-ACP hydro-lyase, EC 4.2.1.59
   9-methyl-3-hydroxy-decanoyl-ACP → 9-methyl-trans-dec-2-enoyl-ACP + H2O  (cytoplasm)

14. 9-methyl-trans-dec-2-enoyl-ACPNAD+ oxidoreductase (A-specific), EC 1.3.1.9
   9-methyl-trans-dec-2-enoyl-ACP + H+ + NADH → 9-methyl-decanoyl-ACP + NAD+  (cytoplasm)
   Genes: GW5_RS0109925

15. 9-methyl-decanoyl-ACPmalonyl-[acyl-carrier-protein] C-acyltransferase (decarboxylating), EC 2.3.1.41
   9-methyl-decanoyl-ACP + H+ + Malonyl-[acyl-carrier protein] → 11-methyl-3-oxo-dodecanoyl-ACP + acyl carrier protein + CO2  (cytoplasm)
   Genes: (GW5_RS0117465 or GW5_RS0129985) and (GW5_RS0119395 or GW5_RS0119145)

16. 11-methyl-3-oxo-dodecanoyl-ACPNADP+ oxidoreductase, EC 1.1.1.100
   11-methyl-3-oxo-dodecanoyl-ACP + H+ + NADPH ⇌ 11-methyl-3-hydroxy-dodecanoyl-ACP + NADP+  (cytoplasm)
   Genes: GW5_RS0127935 or GW5_RS0117475 or GW5_RS0126360

17. 11-methyl-3-hydroxy-dodecanoyl-ACP hydro-lyase, EC 4.2.1.59
   11-methyl-3-hydroxy-dodecanoyl-ACP → 11-methyl-trans-dodec-2-enoyl-ACP + H2O  (cytoplasm)

18. 11-methyl-trans-dodec-2-enoyl-ACPNAD+ oxidoreductase (A-specific), EC 1.3.1.9
   11-methyl-trans-dodec-2-enoyl-ACP + H+ + NADH → 11-methyl-dodecanoyl-ACP + NAD+  (cytoplasm)
   Genes: GW5_RS0109925

19. 11-methyl-dodecanoyl-ACPmalonyl-[acyl-carrier-protein] C-acyltransferase (decarboxylating), EC 2.3.1.41
   11-methyl-dodecanoyl-ACP + H+ + Malonyl-[acyl-carrier protein] → 13-methyl-3-oxo-tetra-decanoyl-ACP + acyl carrier protein + CO2  (cytoplasm)
   Genes: (GW5_RS0117465 or GW5_RS0129985) and (GW5_RS0119145 or GW5_RS0119395)

20. 13-methyl-3-oxo-tetra-decanoyl-ACPNADP+ oxidoreductase, EC 1.1.1.100
   13-methyl-3-oxo-tetra-decanoyl-ACP + H+ + NADPH ⇌ 13-methyl-3-hydroxy-tetra-decanoyl-ACP + NADP+  (cytoplasm)
   Genes: GW5_RS0127935 or GW5_RS0117475 or GW5_RS0126360

21. 13-methyl-3-hydroxy-tetra-decanoyl-ACP hydro-lyase, EC 4.2.1.59
   13-methyl-3-hydroxy-tetra-decanoyl-ACP → 13-methyl-trans-tetra-dec-2-enoyl-ACP + H2O  (cytoplasm)

22. 13-methyl-trans-tetra-dec-2-enoyl-ACPNAD+ oxidoreductase (A-specific), EC 1.3.1.9
   13-methyl-trans-tetra-dec-2-enoyl-ACP + H+ + NADH → 13-methyl-tetra-decanoyl-ACP + NAD+  (cytoplasm)
   Genes: GW5_RS0109925

23. 13-methyl-tetra-decanoyl-ACPmalonyl-[acyl-carrier-protein] C-acyltransferase (decarboxylating), EC 2.3.1.41
   13-methyl-tetra-decanoyl-ACP + H+ + Malonyl-[acyl-carrier protein] → 15-methyl-3-oxo-hexa-decanoyl-ACP + acyl carrier protein + CO2  (cytoplasm)
   Genes: (GW5_RS0129985 or GW5_RS0117465) and (GW5_RS0119145 or GW5_RS0119395)

24. 15-methyl-3-oxo-hexa-decanoyl-ACPNADP+ oxidoreductase, EC 1.1.1.100
   15-methyl-3-oxo-hexa-decanoyl-ACP + H+ + NADPH ⇌ 15-methyl-3-hydroxy-hexa-decanoyl-ACP + NADP+  (cytoplasm)
   Genes: GW5_RS0127935 or GW5_RS0117475 or GW5_RS0126360

25. 15-methyl-3-hydroxy-hexa-decanoyl-ACP hydro-lyase, EC 4.2.1.59
   15-methyl-3-hydroxy-hexa-decanoyl-ACP → 15-methyl-trans-hexa-dec-2-enoyl-ACP + H2O  (cytoplasm)

26. 15-methyl-trans-hexa-dec-2-enoyl-ACPNAD+ oxidoreductase (A-specific), EC 1.3.1.9
   15-methyl-trans-hexa-dec-2-enoyl-ACP + H+ + NADH → 15-methyl-hexa-decanoyl-ACP + NAD+  (cytoplasm)
   Genes: GW5_RS0109925

27. 4-methyl-3-oxo-hexanoyl-ACPmalonyl-[acyl-carrier-protein] C-acyltransferase (decarboxylating), EC 2.3.1.41
   2-methylbutanoyl-ACP,2-methylbutyryl-ACP + H+ + Malonyl-[acyl-carrier protein] → 4-methyl-3-oxo-hexanoyl-ACP + acyl carrier protein + CO2  (cytoplasm)
   Genes: (GW5_RS0117465 or GW5_RS0129985) and (GW5_RS0119395 or GW5_RS0119145)

28. 4-methyl-3-oxo-hexanoyl-ACPNADP+ oxidoreductase, EC 1.1.1.100
   4-methyl-3-oxo-hexanoyl-ACP + H+ + NADPH ⇌ 4-methyl-3-hydroxy-hexanoyl-ACP + NADP+  (cytoplasm)
   Genes: GW5_RS0117475 or GW5_RS0127935 or GW5_RS0126360

29. 4-methyl-3-hydroxy-hexanoyl-ACP hydro-lyase, EC 4.2.1.59
   4-methyl-3-hydroxy-hexanoyl-ACP → 4-methyl-trans-hex-2-enoyl-ACP + H2O  (cytoplasm)

30. 4-methyl-trans-hex-2-enoyl-ACPNAD+ oxidoreductase (A-specific), EC 1.3.1.9
   4-methyl-trans-hex-2-enoyl-ACP + H+ + NADH → 4-methyl-hexanoyl-ACP + NAD+  (cytoplasm)
   Genes: GW5_RS0109925

31. 4-methyl-hexanoyl-ACPmalonyl-[acyl-carrier-protein] C-acyltransferase (decarboxylating), EC 2.3.1.41
   4-methyl-hexanoyl-ACP + H+ + Malonyl-[acyl-carrier protein] → 6-methyl-3-oxo-octanoyl-ACP + acyl carrier protein + CO2  (cytoplasm)
   Genes: (GW5_RS0119395 or GW5_RS0119145) and (GW5_RS0117465 or GW5_RS0129985)

32. 6-methyl-3-oxo-octanoyl-ACPNADP+ oxidoreductase, EC 1.1.1.100
   6-methyl-3-oxo-octanoyl-ACP + H+ + NADPH ⇌ 6-methyl-3-hydroxy-octanoyl-ACP + NADP+  (cytoplasm)
   Genes: GW5_RS0127935 or GW5_RS0117475 or GW5_RS0126360

33. 6-methyl-3-hydroxy-octanoyl-ACP hydro-lyase, EC 4.2.1.59
   6-methyl-3-hydroxy-octanoyl-ACP → 6-methyl-trans-oct-2-enoyl-ACP + H2O  (cytoplasm)

34. 6-methyl-trans-oct-2-enoyl-ACPNAD+ oxidoreductase (A-specific), EC 1.3.1.9
   6-methyl-trans-oct-2-enoyl-ACP + H+ + NADH → 6-methyl-octanoyl-ACP + NAD+  (cytoplasm)
   Genes: GW5_RS0109925

35. 6-methyl-octanoyl-ACPmalonyl-[acyl-carrier-protein] C-acyltransferase (decarboxylating), EC 2.3.1.41
   6-methyl-octanoyl-ACP + H+ + Malonyl-[acyl-carrier protein] → 8-methyl-3-oxo-decanoyl-ACP + acyl carrier protein + CO2  (cytoplasm)
   Genes: (GW5_RS0119145 or GW5_RS0119395) and (GW5_RS0129985 or GW5_RS0117465)

36. 8-methyl-3-oxo-decanoyl-ACPNADP+ oxidoreductase, EC 1.1.1.100
   8-methyl-3-oxo-decanoyl-ACP + H+ + NADPH ⇌ 8-methyl-3-hydroxy-decanoyl-ACP + NADP+  (cytoplasm)
   Genes: GW5_RS0117475 or GW5_RS0127935 or GW5_RS0126360

37. 8-methyl-3-hydroxy-decanoyl-ACP hydro-lyase, EC 4.2.1.59
   8-methyl-3-hydroxy-decanoyl-ACP → 8-methyl-trans-dec-2-enoyl-ACP + H2O  (cytoplasm)

38. 8-methyl-trans-dec-2-enoyl-ACPNAD+ oxidoreductase (A-specific), EC 1.3.1.9
   8-methyl-trans-dec-2-enoyl-ACP + H+ + NADH → 8-methyl-decanoyl-ACP + NAD+  (cytoplasm)
   Genes: GW5_RS0109925

39. 8-methyl-decanoyl-ACPmalonyl-[acyl-carrier-protein] C-acyltransferase (decarboxylating), EC 2.3.1.41
   8-methyl-decanoyl-ACP + H+ + Malonyl-[acyl-carrier protein] → 10-methyl-3-oxo-dodecanoyl-ACP + acyl carrier protein + CO2  (cytoplasm)
   Genes: (GW5_RS0119395 or GW5_RS0119145) and (GW5_RS0117465 or GW5_RS0129985)

40. 10-methyl-3-oxo-dodecanoyl-ACPNADP+ oxidoreductase, EC 1.1.1.100
   10-methyl-3-oxo-dodecanoyl-ACP + H+ + NADPH ⇌ 10-methyl-3-hydroxy-dodecanoyl-ACP + NADP+  (cytoplasm)
   Genes: GW5_RS0117475 or GW5_RS0127935 or GW5_RS0126360

41. 10-methyl-3-hydroxy-dodecanoyl-ACP hydro-lyase, EC 4.2.1.59
   10-methyl-3-hydroxy-dodecanoyl-ACP → 10-methyl-trans-dodec-2-enoyl-ACP + H2O  (cytoplasm)

42. 10-methyl-trans-dodec-2-enoyl-ACPNAD+ oxidoreductase (A-specific), EC 1.3.1.9
   10-methyl-trans-dodec-2-enoyl-ACP + H+ + NADH → 10-methyl-dodecanoyl-ACP + NAD+  (cytoplasm)
   Genes: GW5_RS0109925

43. 10-methyl-dodecanoyl-ACPmalonyl-[acyl-carrier-protein] C-acyltransferase (decarboxylating), EC 2.3.1.41
   10-methyl-dodecanoyl-ACP + H+ + Malonyl-[acyl-carrier protein] → 12-methyl-3-oxo-tetra-decanoyl-ACP + acyl carrier protein + CO2  (cytoplasm)
   Genes: (GW5_RS0119395 or GW5_RS0119145) and (GW5_RS0129985 or GW5_RS0117465)

44. 12-methyl-3-oxo-tetra-decanoyl-ACPNADP+ oxidoreductase, EC 1.1.1.100
   12-methyl-3-oxo-tetra-decanoyl-ACP + H+ + NADPH ⇌ 12-methyl-3-hydroxy-tetra-decanoyl-ACP + NADP+  (cytoplasm)
   Genes: GW5_RS0126360 or GW5_RS0117475 or GW5_RS0127935

45. 12-methyl-3-hydroxy-tetra-decanoyl-ACP hydro-lyase, EC 4.2.1.59
   12-methyl-3-hydroxy-tetra-decanoyl-ACP → 12-methyl-trans-tetra-dec-2-enoyl-ACP + H2O  (cytoplasm)

46. 12-methyl-trans-tetra-dec-2-enoyl-ACPNAD+ oxidoreductase (A-specific), EC 1.3.1.9
   12-methyl-trans-tetra-dec-2-enoyl-ACP + H+ + NADH → 12-methyl-tetra-decanoyl-ACP + NAD+  (cytoplasm)
   Genes: GW5_RS0109925

47. 12-methyl-tetra-decanoyl-ACPmalonyl-[acyl-carrier-protein] C-acyltransferase (decarboxylating), EC 2.3.1.41
   12-methyl-tetra-decanoyl-ACP + H+ + Malonyl-[acyl-carrier protein] → 14-methyl-3-oxo-hexa-decanoyl-ACP + acyl carrier protein + CO2  (cytoplasm)
   Genes: (GW5_RS0119145 or GW5_RS0119395) and (GW5_RS0117465 or GW5_RS0129985)

48. 14-methyl-3-oxo-hexa-decanoyl-ACPNADP+ oxidoreductase, EC 1.1.1.100
   14-methyl-3-oxo-hexa-decanoyl-ACP + H+ + NADPH ⇌ 14-methyl-3-hydroxy-hexa-decanoyl-ACP + NADP+  (cytoplasm)
   Genes: GW5_RS0127935 or GW5_RS0117475 or GW5_RS0126360

49. 14-methyl-3-hydroxy-hexa-decanoyl-ACP hydro-lyase, EC 4.2.1.59
   14-methyl-3-hydroxy-hexa-decanoyl-ACP → 14-methyl-trans-hexa-dec-2-enoyl-ACP + H2O  (cytoplasm)

50. 14-methyl-trans-hexa-dec-2-enoyl-ACPNAD+ oxidoreductase (A-specific), EC 1.3.1.9
   14-methyl-trans-hexa-dec-2-enoyl-ACP + H+ + NADH → 14-methyl-hexa-decanoyl-ACP + NAD+  (cytoplasm)
   Genes: GW5_RS0109925

51. 10-methyl-trans-undec-2-enoyl-ACPNAD+ oxidoreductase (A-specific), EC 1.3.1.9
   10-methyl-trans-undec-2-enoyl-ACP + H+ + NADH → 10-methyl-undecanoyl-ACP + NAD+  (cytoplasm)
   Genes: GW5_RS0109925

52. 10-methyl-undecanoyl-ACPmalonyl-[acyl-carrier-protein] C-acyltransferase (decarboxylating), EC 2.3.1.41
   10-methyl-undecanoyl-ACP + H+ + Malonyl-[acyl-carrier protein] → 12-methyl-3-oxo-tridecanoyl-ACP + acyl carrier protein + CO2  (cytoplasm)
   Genes: (GW5_RS0117465 or GW5_RS0129985) and (GW5_RS0119145 or GW5_RS0119395)

53. 12-methyl-3-oxo-tridecanoyl-ACPNADP+ oxidoreductase, EC 1.1.1.100
   12-methyl-3-oxo-tridecanoyl-ACP + H+ + NADPH ⇌ 12-methyl-3-hydroxy-tridecanoyl-ACP + NADP+  (cytoplasm)
   Genes: GW5_RS0127935 or GW5_RS0117475 or GW5_RS0126360

54. 12-methyl-trans-tridec-2-enoyl-ACPNAD+ oxidoreductase (A-specific), EC 1.3.1.9
   12-methyl-trans-tridec-2-enoyl-ACP + H+ + NADH → 12-methyl-tridecanoyl-ACP + NAD+  (cytoplasm)
   Genes: GW5_RS0109925

55. 12-methyl-tridecanoyl-ACPmalonyl-[acyl-carrier-protein] C-acyltransferase (decarboxylating), EC 2.3.1.41
   12-methyl-tridecanoyl-ACP + H+ + Malonyl-[acyl-carrier protein] → 14-methyl-3-oxo-pentadecanoyl-ACP + acyl carrier protein + CO2  (cytoplasm)
   Genes: (GW5_RS0119145 or GW5_RS0119395) and (GW5_RS0117465 or GW5_RS0129985)

56. 14-methyl-3-oxo-pentadecanoyl-ACPNADP+ oxidoreductase, EC 1.1.1.100
   14-methyl-3-oxo-pentadecanoyl-ACP + H+ + NADPH ⇌ 14-methyl-3-hydroxy-pentadecanoyl-ACP + NADP+  (cytoplasm)
   Genes: GW5_RS0126360 or GW5_RS0127935 or GW5_RS0117475

57. 14-methyl-trans-pentadec-2-enoyl-ACPNAD+ oxidoreductase (A-specific), EC 1.3.1.9
   14-methyl-trans-pentadec-2-enoyl-ACP + H+ + NADH → 14-methyl-pentadecanoyl-ACP + NAD+  (cytoplasm)
   Genes: GW5_RS0109925

58. enoyl-[acyl-carrier-protein] reductase (NADH) (n-C16:0), EC 1.3.1.9
   H+ + NADH + trans-Hexadec-2-enoyl-[acyl-carrier protein] → NAD+ + Palmitoyl-ACP (n-C16:0ACP)  (cytoplasm)
   Genes: GW5_RS0109925

59. 3-oxoacyl-[acyl-carrier-protein] synthase (n-C18:0), EC 2.3.1.41
   H+ + Malonyl-[acyl-carrier protein] + Palmitoyl-ACP (n-C16:0ACP) → 3-Oxooctadecanoyl-[acyl-carrier protein] + acyl carrier protein + CO2  (cytoplasm)
   Genes: (GW5_RS0119395 or GW5_RS0119145) and (GW5_RS0117465 or GW5_RS0129985)

60. 3-oxoacyl-[acyl-carrier-protein] reductase (n-C18:0), EC 1.1.1.100
   3-Oxooctadecanoyl-[acyl-carrier protein] + H+ + NADPH ⇌ (R)-3-Hydroxyoctadecanoyl-[acyl-carrier protein] + NADP+  (cytoplasm)
   Genes: GW5_RS0126360 or GW5_RS0117475 or GW5_RS0127935

61. 3-hydroxyacyl-[acyl-carrier-protein] dehydratase (n-C18:0), EC 4.2.1.59
   (R)-3-Hydroxyoctadecanoyl-[acyl-carrier protein] → H2O + trans-octadec-2-enoyl-[acyl-carrier protein]  (cytoplasm)

62. enoyl-[acyl-carrier-protein] reductase (NADH) (n-C18:0), EC 1.3.1.9
   H+ + NADH + trans-octadec-2-enoyl-[acyl-carrier protein] → NAD+ + Octadecanoyl-ACP (n-C18:0ACP)  (cytoplasm)
   Genes: GW5_RS0109925

63. 4-methyl-trans-pent-2-enoyl-ACPNAD+ oxidoreductase (A-specific), EC 1.3.1.9
   4-methyl-trans-pent-2-enoyl-ACP + H+ + NADH → 4-methyl-pentanoyl-ACP + NAD+  (cytoplasm)
   Genes: GW5_RS0109925

64. 4-methyl-pentanoyl-ACPmalonyl-[acyl-carrier-protein] C-acyltransferase (decarboxylating), EC 2.3.1.41
   4-methyl-pentanoyl-ACP + H+ + Malonyl-[acyl-carrier protein] → 6-methyl-3-oxo-heptanoyl-ACP + acyl carrier protein + CO2  (cytoplasm)
   Genes: (GW5_RS0119145 or GW5_RS0119395) and (GW5_RS0117465 or GW5_RS0129985)

65. 6-methyl-3-oxo-heptanoyl-ACPNADP+ oxidoreductase, EC 1.1.1.100
   6-methyl-3-oxo-heptanoyl-ACP + H+ + NADPH ⇌ 6-methyl-3-hydroxy-heptanoyl-ACP + NADP+  (cytoplasm)
   Genes: GW5_RS0117475 or GW5_RS0127935 or GW5_RS0126360

66. 6-methyl-trans-hept-2-enoyl-ACPNAD+ oxidoreductase (A-specific), EC 1.3.1.9
   6-methyl-trans-hept-2-enoyl-ACP + H+ + NADH → 6-methyl-heptanoyl-ACP + NAD+  (cytoplasm)
   Genes: GW5_RS0109925

67. 6-methyl-heptanoyl-ACPmalonyl-[acyl-carrier-protein] C-acyltransferase (decarboxylating), EC 2.3.1.41
   6-methyl-heptanoyl-ACP + H+ + Malonyl-[acyl-carrier protein] → 8-methyl-3-oxo-nonanoyl-ACP + acyl carrier protein + CO2  (cytoplasm)
   Genes: (GW5_RS0119145 or GW5_RS0119395) and (GW5_RS0117465 or GW5_RS0129985)

68. 8-methyl-3-oxo-nonanoyl-ACPNADP+ oxidoreductase, EC 1.1.1.100
   8-methyl-3-oxo-nonanoyl-ACP + H+ + NADPH ⇌ 8-methyl-3-hydroxy-nonanoyl-ACP + NADP+  (cytoplasm)
   Genes: GW5_RS0117475 or GW5_RS0127935 or GW5_RS0126360

69. 8-methyl-trans-non-2-enoyl-ACPNAD+ oxidoreductase (A-specific), EC 1.3.1.9
   8-methyl-trans-non-2-enoyl-ACP + H+ + NADH → 8-methyl-nonanoyl-ACP + NAD+  (cytoplasm)
   Genes: GW5_RS0109925

70. 8-methyl-nonanoyl-ACPmalonyl-[acyl-carrier-protein] C-acyltransferase (decarboxylating), EC 2.3.1.41
   8-methyl-nonanoyl-ACP + H+ + Malonyl-[acyl-carrier protein] → 10-methyl-3-oxo-undecanoyl-ACP + acyl carrier protein + CO2  (cytoplasm)
   Genes: (GW5_RS0129985 or GW5_RS0117465) and (GW5_RS0119395 or GW5_RS0119145)

71. 10-methyl-3-oxo-undecanoyl-ACPNADP+ oxidoreductase, EC 1.1.1.100
   10-methyl-3-oxo-undecanoyl-ACP + H+ + NADPH ⇌ 10-methyl-3-hydroxy-undecanoyl-ACP + NADP+  (cytoplasm)
   Genes: GW5_RS0126360 or GW5_RS0117475 or GW5_RS0127935

72. 3-hydroxyacyl-CoA dehydratase (3-hydroxyisobutyryl-CoA), EC 4.2.1.17
   2-Methylprop-2-enoyl-CoA + H2O → (S)-3-Hydroxyisobutyryl-CoA  (cytoplasm)
   Genes: GW5_RS0104105 or WP_003116159.1 or WP_003086719.1 or GW5_RS0128940 or WP_017002180.1 or WP_003449957.1 or GW5_RS0106940 or GW5_RS0116825 or GW5_RS0124930 or WP_003087759.1 or GW5_RS0117715 or WP_003086299.1 or WP_003085498.1 or GW5_RS0116175 or WP_019725836.1 or WP_003093932.1 or WP_003091874.1 or GW5_RS0119895 or WP_003114421.1 or WP_003087972.1 or WP_003104155.1 or GW5_RS0130060

73. 2-Methylprop-2-enoyl-CoA (2-Methylbut-2-enoyl-CoA), EC 4.2.1.17
   2-methylcrotonoyl-CoA(4-) + H2O ⇌ (2S,3S)-3-hydroxy-2-methylbutanoyl-CoA(4-)  (cytoplasm)
   Genes: GW5_RS0130060 or WP_003104155.1 or WP_003114421.1 or WP_003087972.1 or GW5_RS0119895 or WP_003093932.1 or WP_003091874.1 or GW5_RS0116175 or WP_019725836.1 or WP_003085498.1 or WP_003087759.1 or GW5_RS0117715 or WP_003086299.1 or GW5_RS0116825 or GW5_RS0124930 or WP_003449957.1 or WP_017002180.1 or GW5_RS0106940 or WP_003086719.1 or GW5_RS0128940 or WP_003116159.1 or GW5_RS0104105 or GW5_RS0109530

74. 3-hydroxyacyl-CoA dehydrogenase (2-Methylacetoacetyl-CoA), EC 1.1.1.35
   (2S,3S)-3-hydroxy-2-methylbutanoyl-CoA(4-) + NAD+ ⇌ 2-methylacetoacetyl-CoA(4-) + H+ + NADH  (cytoplasm)
   Genes: ((GW5_RS0109530 or GW5_RS0104105) and (GW5_RS0131085 or GW5_RS0130060 or GW5_RS0117715 or WP_003457758.1 or GW5_RS0108970 or GW5_RS0114310 or WP_003102518.1 or WP_003123194.1 or WP_019726588.1 or WP_003100703.1 or GW5_RS0109530 or WP_019726071.1)) or GW5_RS0117715 or GW5_RS0131085 or GW5_RS0130060 or GW5_RS0108970 or WP_003457758.1 or WP_003102518.1 or WP_003123194.1 or GW5_RS0114310 or WP_003100703.1 or GW5_RS0109530 or WP_019726071.1 or WP_019726588.1

75. Fatty-Acid- Coenzyme A Ligase (Tetradecanoate), EC 6.2.1.3
   ATP + CoA + tetradecanoate (n-C14:0) → AMP + Diphosphate + Tetradecanoyl-CoA (n-C14:0CoA)  (cytoplasm)
   Genes: GW5_RS0119210 or GW5_RS0119215 or WP_003103012.1 or WP_003091644.1 or GW5_RS0113365 or GW5_RS0114325 or GW5_RS0108915 or GW5_RS0122255 or WP_003091643.1 or GW5_RS0117090

76. C160 Fatty Acid Activation, EC 6.2.1.3
   ATP + CoA + Hexadecanoate (n-C16:0) → AMP + Palmitoyl-CoA (n-C16:0CoA) + Diphosphate  (cytoplasm)
   Genes: WP_003103012.1 or GW5_RS0119215 or GW5_RS0119210 or WP_003091644.1 or GW5_RS0113365 or GW5_RS0108915 or GW5_RS0114325 or GW5_RS0122255 or WP_003091643.1 or GW5_RS0117090

77. Fatty-Acid- Coenzyme A Ligase (Hexadecenoate)
   ATP + CoA + Hexadecenoate (n-C16:1) ⇌ AMP + Hexadecenoyl-CoA (n-C16:1CoA) + Diphosphate  (cytoplasm)
   Genes: GW5_RS0114325 or GW5_RS0108915 or GW5_RS0122255 or GW5_RS0119210 or GW5_RS0119215 or WP_003103012.1 or WP_003091644.1 or GW5_RS0113365 or GW5_RS0117090 or WP_003091643.1

78. C180 Fatty Acid Activation, EC 6.2.1.3
   ATP + CoA + octadecanoate (n-C18:0) → AMP + Diphosphate + Stearoyl-CoA (n-C18:0CoA)  (cytoplasm)
   Genes: WP_003091644.1 or GW5_RS0113365 or GW5_RS0119215 or WP_003103012.1 or GW5_RS0119210 or GW5_RS0122255 or GW5_RS0108915 or GW5_RS0114325 or WP_003091643.1 or GW5_RS0117090

Subsystem: Fatty acid synthesis